Alanine, aspartate and glutamate metabolism in an organism or community that the file does not name
Subsystem of TBepi3207 (celawson87/reverseEcology), a genome-scale metabolic model of an organism or community that the file does not name. It holds 9 reactions and 9 genes.
The model file names no subsystems; reactions are grouped by the subsystem or pathway that their identifiers have in BiGG, VMH, KEGG or MetaCyc, so a group may be only a fragment of its pathway.

1. L-Aspartic acid:oxygen oxidoreductase (deaminating) (rxn00262_c), EC 1.4.3.16, 1.4.3.2
   H2O + O2 + L-Aspartate -> NH3 + H2O2 + Oxaloacetate  (cytosol)
   Genes: TBepi3207_CDS_629

2. L-Aspartate:2-oxoglutarate aminotransferase (rxn00260_c), EC 2.6.1.1
   2-Oxoglutarate + L-Aspartate <-> L-Glutamate + Oxaloacetate  (cytosol)
   Genes: TBepi3207_CDS_655

3. L-Glutamate:ammonia ligase (ADP-forming) (rxn00187_c), EC 6.3.1.2
   ATP + NH3 + L-Glutamate -> ADP + Phosphate + L-Glutamine + H+  (cytosol)
   Genes: TBepi3207_CDS_842

4. L-Glutamine:D-fructose-6-phosphate aminotransferase (hexose (rxn00555_c), EC 2.6.1.16
   L-Glutamine + D-fructose-6-phosphate <-> L-Glutamate + D-Glucosamine phosphate  (cytosol)
   Genes: TBepi3207_CDS_346

5. L-Glutamate:NADP+ oxidoreductase (transaminating) (rxn00085_c), EC 1.4.1.13
   NADP + 2 L-Glutamate <-> NADPH + 2-Oxoglutarate + L-Glutamine + H+  (cytosol)
   Genes: TBepi3207_CDS_258 and TBepi3207_CDS_259

6. L-Glutamate:NADP+ oxidoreductase (deaminating) (rxn00184_c), EC 1.4.1.3, 1.4.1.4
   H2O + NADP + L-Glutamate <-> NADPH + NH3 + 2-Oxoglutarate + H+  (cytosol)
   Genes: TBepi3207_CDS_1021

7. L-Glutamate:NAD+ oxidoreductase (deaminating) (rxn00182_c), EC 1.4.1.2, 1.4.1.3, 1.4.1.4
   H2O + NAD + L-Glutamate <-> NADH + NH3 + 2-Oxoglutarate + H+  (cytosol)
   Genes: TBepi3207_CDS_1021

8. L-Citrulline:L-aspartate ligase (AMP-forming) (rxn01434_c), EC 6.3.4.5
   ATP + L-Aspartate + Citrulline <-> PPi + AMP + L-Argininosuccinate  (cytosol)
   Genes: TBepi3207_CDS_236

9. N-(L-Argininosuccinate) arginie-lyase (rxn00802_c), EC 4.3.2.1
   L-Argininosuccinate <-> L-Arginine + Fumarate  (cytosol)
   Genes: TBepi3207_CDS_178

Genes: TBepi3207_CDS_178, TBepi3207_CDS_842, TBepi3207_CDS_629, TBepi3207_CDS_346, TBepi3207_CDS_655, TBepi3207_CDS_236, TBepi3207_CDS_258, TBepi3207_CDS_259, TBepi3207_CDS_1021